AGORA2 Escherichia coli C 34666: genome-scale metabolic model of Escherichia coli C 34666 (version 2.01)
AGORA2 reconstructs the metabolism of human-associated microbes: drafts from KBase/ModelSEED refined with the DEMETER pipeline (Heinken et al. 2023, PMID 36658342).

The model has 3655 reactions, 3173 metabolites and 1436 genes. Metabolites by compartment: cytosol 2039, extracellular space 567, periplasm 567.

Subsystems (reactions, genes):
- Transport, periplasmatic: 1165, 0
- Exchange/demand reaction: 587, 119
- Glycerophospholipid metabolism: 208, 72
- Drug metabolism: 185, 4
- Fatty acid synthesis: 133, 16
- Nucleotide interconversion: 85, 73
- Cell wall biosynthesis: 49, 41
- Arginine and proline metabolism: 44, 64
- Reactions with no subsystem: 39, 19
- Glycolysis/gluconeogenesis: 38, 67
- Xenobiotics metabolism: 37, 41
- Phenylalanine metabolism: 35, 39
- Pyruvate metabolism: 34, 69
- Valine, leucine, and isoleucine metabolism: 33, 38
- Lipopolysaccharide biosynthesis: 31, 32
- Pentose phosphate pathway: 30, 43
- Methionine and cysteine metabolism: 30, 40
- Pentose and glucuronate interconversions: 29, 50
- Folate metabolism: 29, 35
- Fructose and mannose metabolism: 29, 55
- Ubiquinone and other terpenoid-quinone biosynthesis: 28, 17
- Citric acid cycle: 26, 42
- Starch and sucrose metabolism: 26, 31
- Flavonoid, isoflavonoid, and polyphenol metabolism: 24, 22
- Pyrimidine synthesis: 23, 22
- Glycine, serine, alanine, and threonine metabolism: 22, 39
- Fatty acid oxidation: 22, 23
- NAD metabolism: 22, 28
- Lysine metabolism: 21, 24
- Vitamin B12 metabolism: 21, 14
- Glyoxylate and dicarboxylate metabolism: 20, 41
- Terpenoid backbone biosynthesis: 20, 17
- Tyrosine metabolism: 19, 31
- Biotin metabolism: 19, 13
- Tryptophan metabolism: 18, 28
- Aminosugar metabolism: 18, 34
- Peptide metabolism: 18, 11
- Propanoate metabolism: 17, 34
- Purine catabolism: 17, 25
- Pyrimidine catabolism: 16, 18
- Miscellaneous: 16, 30
- Histidine metabolism: 16, 18
- Vitamin B6 metabolism: 15, 19
- Vitamin B2 metabolism: 15, 18
- Thiamine metabolism: 15, 23
- Galactose metabolism: 15, 23
- CoA synthesis: 13, 11
- Glutamate metabolism: 13, 27
- Sulfur metabolism: 13, 21
- Purine synthesis: 13, 14
- Sphingolipid metabolism: 13, 9
- Glutathione metabolism: 12, 25
- Alanine and aspartate metabolism: 12, 17
- Inositol phosphate metabolism: 11, 9
- Butanoate metabolism: 10, 11
- Urea cycle: 9, 19
- Heme synthesis: 9, 11
- Ascorbate and aldarate metabolism: 8, 16
- Beta-alanine metabolism: 8, 18
- Aminobenzoate degradation: 7, 8
- N-glycan degradation: 7, 8
- Nitrogen metabolism: 7, 7
- Bile acid metabolism: 6, 2
- Plant polysaccharide degradation: 6, 5
- Nucleotide sugar metabolism: 6, 22
- Others: 6, 9
- Vitamin A metabolism: 6, 11
- Methane metabolism: 5, 6
- Cholesterol metabolism: 5, 6
- O-glycan degradation: 5, 3
- Unassigned: 5, 9
- Toluene degradation: 4, 4
- Nucleotide salvage pathway: 4, 6
- Phenylpropanoid biosynthesis: 4, 2
- Squalene and cholesterol synthesis: 4, 7
- Geraniol degradation: 4, 9
- Fluorobenzoate degradation: 3, 1
- Benzoate degradation: 3, 2
- Tetrahydrobiopterin metabolism: 3, 2
- Primary amine metabolism: 3, 4
- Fatty acid biosynthesis: 3, 2
- ROS detoxification: 3, 10
- Zeatin biosynthesis: 2, 2
- Atrazine degradation: 2, 4
- Steroid metabolism: 2, 4
- Biosynthesis of siderophore group nonribosomal peptides: 2, 3
- Polyketide sugar unit biosynthesis: 2, 1
- Diterpenoid biosynthesis: 2, 1
- tRNA Charging: 2, 3
- Bile acid synthesis: 2, 9
- Taurine and hypotaurine metabolism: 2, 6
- Histone phosphorylation: 2, 5
- Limonene and pinene degradation: 2, 3
- Naphthalene degradation: 2, 4
- CoA catabolism: 2, 3
- Selenoamino acid metabolism: 2, 4
- Xylene degradation: 1, 1
- Carbon fixation pathways in prokaryotes: 1, 5
- Glycine, serine and threonine metabolism: 1, 1
- Transport, extracellular: 1, 0
- C5-branched dibasic acid metabolism: 1, 2
- Nicotine degradation: 1, 1
- Heparan sulfate degradation: 1, 1
- Glycosphingolipid metabolism: 1, 2
- Arachidonic acid metabolism: 1, 2
- D-Arginine and D-ornithine metabolism: 1, 2
- Cyanoamino acid metabolism: 1, 3
- Oxidative phosphorylation: 1, 3
- Lipoate metabolism: 1, 2
- Carbon fixation in photosynthetic organisms: 1, 1
- Isoquinoline alkaloid biosynthesis: 1, 1